One subsystem of SRR9220527.asm1 (Gibbons-Lab/2021_microbiome_course_data), a genome-scale metabolic model of an organism or community that the file does not name: 4 reactions and 3 genes.
The model file names no subsystems; reactions are grouped by the subsystem or pathway that their identifiers have in BiGG, VMH, KEGG or MetaCyc, so a group may be only a fragment of its pathway.

reaction | equation | compartment | EC | gene rule | PMID
Dihydrodipicolinate reductase (NADH) reversible | 2,3-Dihydrodipicolinate + H+ + Nicotinamide adenine dinucleotide - reduced → Nicotinamide adenine dinucleotide + 2,3,4,5-Tetrahydrodipicolinate | cytosol | 1.3.1.26 | k141_2_15 | -
L-2,3,4,5-tetrahydrodipicolinate N2-acetyltransferase | Acetyl-CoA + H2O + 2,3,4,5-Tetrahydrodipicolinate ⇌ Coenzyme A + N-Acetyl-L-2-amino-6-oxopimelate | cytosol | 2.3.1.-, 2.3.1.89 | k141_2_16 | -
E N-acetyl-L,L-diaminopimelate aminotransferase | L-Glutamate + N-Acetyl-L-2-amino-6-oxopimelate ⇌ 2-Oxoglutarate + N6-Acetyl-LL-2,6-diaminoheptanedioate | cytosol | 2.6.1.- | - | -
N-acetyl-L,L-diaminopimelate deacetylase | H2O + N6-Acetyl-LL-2,6-diaminoheptanedioate ⇌ LL-2,6-Diaminoheptanedioate + Acetate | cytosol | 3.5.1.47 | k141_2_19 | -

Genes: k141_2_19, k141_2_15, k141_2_16

Subsystem: Lysine biosynthesis